One subsystem of KBase model GCF_000816085.1, a genome-scale metabolic model of Staphylococcus hyicus: 3 reactions and 5 genes.
The model file names no subsystems; reactions are grouped by the subsystem or pathway that their identifiers have in BiGG, VMH, KEGG or MetaCyc, so a group may be only a fragment of its pathway.

1. 2-phenylacetamide amidohydrolase, EC 3.5.1.4
   H2O + H+ + 2-Phenylacetamide <-> NH3 + PACT  (cytosol)
   Genes: SHYC_RS04010

2. (S)-3-hydroxyacyl-CoA:NAD+ oxidoreductase, EC 1.1.1.157, 1.1.1.35
   NAD + 4 H+ + (3S)-3-Hydroxyadipyl-CoA <-> NADH + 3-Oxoadipyl-CoA  (cytosol)
   Genes: fadB and SHYC_RS02600

3. L-Phenylalanine:2-oxoglutarate aminotransferase, EC 2.6.1.1, 2.6.1.5, 2.6.1.57
   2-Oxoglutarate + L-Phenylalanine <-> L-Glutamate + Phenylpyruvate  (cytosol)
   Genes: hisC and SHYC_RS01635

Genes: SHYC_RS04010, fadB, SHYC_RS02600, hisC, SHYC_RS01635

Subsystem: Phenylalanine metabolism